Pathway: Biosynthesis of secondary metabolites - Trinickia caryophylli (part 2 of 3)
KEGG pathway tcar01110
Organism: Trinickia caryophylli (Prokaryotes > Bacteria > Betaproteobacteria > Trinickia)
Projected from a reference pathway through KEGG orthologs, so not all of it need apply to this organism.

[Lysine biosynthesis, DAP aminotransferase pathway, aspartate => lysine (module M00527, partly present)]
7. meso-2,6-Diaminoheptanedioate <=> L-Lysine. meso-2,6-Diaminoheptanedioate <=> L-Lysine + CO2 (R00451, EC 4.1.1.20). Catalysed by diaminopimelate decarboxylase: lysA (U0034_07895), U0034_20800, U0034_25950.

[Ornithine-ammonia cycle (module M00978, partly present)]
1. Ammonia <=> L-Glutamine. ATP + L-Glutamate + Ammonia <=> ADP + Orthophosphate + L-Glutamine (R00253, EC 6.3.1.2). Catalysed by glutamine synthetase: glnA (U0034_03020), U0034_17620, U0034_22665.
2. L-Glutamine <=> Carbamoyl phosphate. 2 ATP + L-Glutamine + HCO3- + H2O <=> 2 ADP + Orthophosphate + L-Glutamate + Carbamoyl phosphate (R00575, EC 6.3.5.5). Catalysed by carbamoyl-phosphate synthase large subunit: carB (U0034_03985); carbamoyl-phosphate synthase small subunit: carA (U0034_03990).
3. Carbamoyl phosphate <=> L-Citrulline. Carbamoyl phosphate + L-Ornithine <=> Orthophosphate + L-Citrulline (R01398, EC 2.1.3.3). Catalysed by ornithine carbamoyltransferase: U0034_10280, argF (U0034_13760).
4. L-Citrulline <=> N-(L-Arginino)succinate. ATP + L-Citrulline + L-Aspartate <=> AMP + Diphosphate + N-(L-Arginino)succinate (R01954, EC 6.3.4.5). Catalysed by argininosuccinate synthase: argG (U0034_21795).
5. N-(L-Arginino)succinate <=> L-Arginine. N-(L-Arginino)succinate <=> Fumarate + L-Arginine (R01086, EC 4.3.2.1). Catalysed by argininosuccinate lyase: argH (U0034_14505).
6. L-Arginine <=> CO2 + Ammonia. Reaction R13308. No gene is listed for this step.

[Trehalose biosynthesis, D-glucose-1P => trehalose (module M00565, partly present)]
1. D-Glucose 1-phosphate <=> ADP-glucose. Reaction R00948. No gene is listed for this step.
2. ADP-glucose <=> Amylose. Reaction R02421. No gene is listed for this step.
3. Amylose <=> Starch (R02110, EC 2.4.1.18). Catalysed by 1,4-alpha-glucan branching enzyme: glgB (U0034_27130).
4. Starch <=> Maltodextrin. Starch + n H2O <=> (n+1) Maltodextrin (R11261, EC 3.2.1.68). Catalysed by isoamylase: glgX (U0034_27125).
5. Maltodextrin <=> 1-alpha-D-[(1->4)-alpha-D-Glucosyl](n-1)-alpha-D-glucopyranoside (R01824, EC 5.4.99.15). Catalysed by (1->4)-alpha-D-glucan 1-alpha-D-glucosylmutase: treY (U0034_27110).
6. 1-alpha-D-[(1->4)-alpha-D-Glucosyl](n-1)-alpha-D-glucopyranoside <=> alpha,alpha-Trehalose. 1-alpha-D-[(1->4)-alpha-D-Glucosyl](n-1)-alpha-D-glucopyranoside + H2O <=> alpha,alpha-Trehalose + Maltodextrin (R11256, EC 3.2.1.141). Catalysed by maltooligosyltrehalose trehalohydrolase: treZ (U0034_27120).

[C10-C20 isoprenoid biosynthesis, bacteria (module M00364, partly present)]
1. Dimethylallyl diphosphate + Isopentenyl diphosphate <=> Geranyl diphosphate. Dimethylallyl diphosphate + Isopentenyl diphosphate <=> Diphosphate + Geranyl diphosphate (R01658, EC 2.5.1.1). Catalysed by farnesyl diphosphate synthase: U0034_27290.
2. Geranyl diphosphate + Isopentenyl diphosphate <=> trans,trans-Farnesyl diphosphate. Geranyl diphosphate + Isopentenyl diphosphate <=> Diphosphate + trans,trans-Farnesyl diphosphate (R02003, EC 2.5.1.10). Catalysed by farnesyl diphosphate synthase: U0034_27290.
3. trans,trans-Farnesyl diphosphate + Isopentenyl diphosphate <=> Geranylgeranyl diphosphate. Reaction R02061. No gene is listed for this step.

[Further reactions]
  trans,trans-Farnesyl diphosphate <=> Presqualene diphosphate. 2 trans,trans-Farnesyl diphosphate <=> Diphosphate + Presqualene diphosphate (R00702, EC 2.5.1.21). Catalysed by farnesyl-diphosphate farnesyltransferase: U0034_09545.
  Presqualene diphosphate <=> Squalene. Presqualene diphosphate + NADPH + H+ <=> Diphosphate + Squalene + NADP+ (R02872, EC 2.5.1.21). Catalysed by farnesyl-diphosphate farnesyltransferase: U0034_09545.
  3-Oxo-OPC8-CoA <=> OPC6-CoA. OPC6-CoA + Acetyl-CoA <=> CoA + 3-Oxo-OPC8-CoA (R07891, EC 2.3.1.16). Catalysed by acetyl-CoA acyltransferase: U0034_12580.
  3-Oxo-OPC6-CoA <=> OPC4-CoA. OPC4-CoA + Acetyl-CoA <=> CoA + 3-Oxo-OPC6-CoA (R07895, EC 2.3.1.16). Catalysed by acetyl-CoA acyltransferase: U0034_12580.
  3-Oxo-OPC4-CoA <=> (+)-7-Isojasmonic acid CoA. (+)-7-Isojasmonic acid CoA + Acetyl-CoA <=> CoA + 3-Oxo-OPC4-CoA (R07899, EC 2.3.1.16). Catalysed by acetyl-CoA acyltransferase: U0034_12580.
  Geranylgeranyl diphosphate <=> Prephytoene diphosphate. 2 Geranylgeranyl diphosphate <=> Diphosphate + Prephytoene diphosphate (R02065, EC 2.5.1.32). Catalysed by 15-cis-phytoene synthase: hpnD (U0034_01200).
  Prephytoene diphosphate <=> 15-cis-Phytoene. Prephytoene diphosphate <=> Diphosphate + 15-cis-Phytoene (R04218, EC 2.5.1.32). Catalysed by 15-cis-phytoene synthase: hpnD.
  Acetyl-CoA <=> Acetoacetyl-CoA. 2 Acetyl-CoA <=> CoA + Acetoacetyl-CoA (R00238, EC 2.3.1.16, 2.3.1.9). Catalysed by acetyl-CoA C-acetyltransferase: U0034_00135, bktB (U0034_00160), U0034_11545, U0034_19050, U0034_20015; acetyl-CoA acyltransferase: U0034_12580.
  trans-Anhydromevalonate 5-phosphate <=> Isopentenyl phosphate. trans-Anhydromevalonate 5-phosphate <=> Isopentenyl phosphate + CO2 (R12895, EC 4.1.1.126). Catalysed by flavin prenyltransferase: U0034_03580, U0034_07190.
  D-Ribulose 1,5-bisphosphate <=> 2-Phosphoglycolate + 3-Phospho-D-glycerate. D-Ribulose 1,5-bisphosphate + Oxygen <=> 3-Phospho-D-glycerate + 2-Phosphoglycolate (R03140, EC 4.1.1.39). Catalysed by ribulose-bisphosphate carboxylase large chain: U0034_17455; ribulose-bisphosphate carboxylase small chain: U0034_17460.
  2-Phosphoglycolate <=> Glycolate. 2-Phosphoglycolate + H2O <=> Glycolate + Orthophosphate (R01334, EC 3.1.3.18). Catalysed by phosphoglycolate phosphatase: U0034_07085, U0034_15860.
  Glycolate + Oxygen <=> Glyoxylate + Hydrogen peroxide (R00475, EC 1.1.3.15). Catalysed by glycolate dehydrogenase FAD-linked subunit: U0034_06080, glcD (U0034_12915); glycolate dehydrogenase FAD-binding subunit: glcE (U0034_06085), glcE (U0034_12910); glycolate dehydrogenase iron-sulfur subunit: glcF (U0034_06090), glcF (U0034_12905).
  Hydrogen peroxide <=> Oxygen. 2 Hydrogen peroxide <=> Oxygen + 2 H2O (R00009, EC 1.11.1.6). Catalysed by catalase: U0034_06145.
  Glyoxylate + L-Glutamate <=> 2-Oxoglutarate + Glycine. Glycine + 2-Oxoglutarate <=> Glyoxylate + L-Glutamate (R00372, EC 2.6.1.-). Catalysed by 2-aminoadipate transaminase: U0034_14845.
  Glycine <=> L-Serine. 5,10-Methylenetetrahydrofolate + Glycine + H2O <=> Tetrahydrofolate + L-Serine (R00945, EC 2.1.2.1). Catalysed by glycine hydroxymethyltransferase: glyA (U0034_05535), U0034_18660, U0034_26820.
  Hydroxypyruvate <=> D-Glycerate. D-Glycerate + NAD+ <=> Hydroxypyruvate + NADH + H+ (R01388, EC 1.1.1.81). Catalysed by glyoxylate/hydroxypyruvate/2-ketogluconate reductase: U0034_00320, U0034_15815, U0034_24840; glyoxylate/hydroxypyruvate reductase: U0034_02365, U0034_11495, U0034_21370.
  Hydroxypyruvate <=> D-Glycerate. D-Glycerate + NADP+ <=> Hydroxypyruvate + NADPH + H+ (R01392, EC 1.1.1.79, 1.1.1.81). Catalysed by glyoxylate/hydroxypyruvate/2-ketogluconate reductase: U0034_00320, U0034_15815, U0034_24840; glyoxylate/hydroxypyruvate reductase: U0034_02365, U0034_11495, U0034_21370.
  Glycine <=> Ammonia. Glycine + Tetrahydrofolate + NAD+ <=> 5,10-Methylenetetrahydrofolate + Ammonia + CO2 + NADH + H+ (R01221, EC 1.4.1.27). Catalysed by glycine cleavage system P protein (glycine dehydrogenase): gcvP (U0034_09585); dihydrolipoyl dehydrogenase: lpdA (U0034_02850), lpdA (U0034_18255); glycine cleavage system T protein (aminomethyltransferase): gcvT (U0034_09595); glycine cleavage system H protein: gcvH (U0034_09590).
  Demethylmenaquinol <=> Menaquinol. Demethylmenaquinol + S-Adenosyl-L-methionine <=> Menaquinol + S-Adenosyl-L-homocysteine (R09736, EC 2.1.1.163). Catalysed by demethylmenaquinone methyltransferase / 2-methoxy-6-polyprenyl-1,4-benzoquinol methylase: ubiE.
  D-Fructose 6-phosphate <=> D-Mannose 6-phosphate. D-Mannose 6-phosphate <=> D-Fructose 6-phosphate (R00772, EC 5.3.1.8). Catalysed by mannose-1-phosphate guanylyltransferase / mannose-6-phosphate isomerase: U0034_05400, U0034_26475.
  D-Mannose 6-phosphate <=> D-Mannose 1-phosphate (R01818, EC 5.4.2.8). Catalysed by phosphomannomutase / phosphoglucomutase: U0034_04975.
  D-Mannose 1-phosphate <=> GDP-mannose. GTP + D-Mannose 1-phosphate <=> Diphosphate + GDP-mannose (R00885, EC 2.7.7.13). Catalysed by mannose-1-phosphate guanylyltransferase / mannose-6-phosphate isomerase: U0034_05400, U0034_26475.
  L-Galactose <=> L-Galactono-1,4-lactone. L-Galactose + NAD+ <=> L-Galactono-1,4-lactone + NADH + H+ (R07675, EC 1.1.1.122). Catalysed by D-threo-aldose 1-dehydrogenase: U0034_03120.
  Uroporphyrinogen III <=> Precorrin 2. 2 S-Adenosyl-L-methionine + Uroporphyrinogen III <=> 2 S-Adenosyl-L-homocysteine + Precorrin 2 (R03194, EC 2.1.1.107). Catalysed by uroporphyrin-III C-methyltransferase: cobA (U0034_14310); uroporphyrinogen III methyltransferase / synthase: hemDX.
  Anthraniloyl-CoA <=> 2-Methylquinolin-4-ol. Anthraniloyl-CoA + 2 Malonyl-CoA <=> 2-Methylquinolin-4-ol + 3 CO2 + 3 CoA (R12049, EC 2.3.1.-). Catalysed by acyl carrier protein: U0034_05625, acpP (U0034_15915).
  Indoleglycerol phosphate <=> Indole. Indoleglycerol phosphate <=> Indole + D-Glyceraldehyde 3-phosphate (R02340, EC 4.2.1.20). Catalysed by tryptophan synthase alpha chain: trpA; tryptophan synthase beta chain: trpB.
  L-Methionine <=> S-Adenosyl-L-methionine. Orthophosphate + Diphosphate + S-Adenosyl-L-methionine <=> ATP + L-Methionine + H2O (R00177, EC 2.5.1.6). Catalysed by S-adenosylmethionine synthetase: metK (U0034_10830).
  L-4-Hydroxyphenylglycine + L-Arginine + L-Serine <=> Nocardicin G. 5 ATP + 3 L-4-Hydroxyphenylglycine + L-Arginine + L-Serine + H2O <=> 5 AMP + 5 Diphosphate + Nocardicin G + L-4-Hydroxyphenylglycyl-L-arginine (R10880). Catalysed by MbtH protein: U0034_18590.
  Phosphoenolpyruvate <=> 3-Phosphonopyruvate (R00661, EC 5.4.2.9). Catalysed by phosphoenolpyruvate phosphomutase: aepX (U0034_22530).
  3-Phosphonopyruvate <=> Phosphonoacetaldehyde. 3-Phosphonopyruvate <=> Phosphonoacetaldehyde + CO2 (R04053, EC 4.1.1.82). Catalysed by phosphonopyruvate decarboxylase: aepY (U0034_22535).
  L-Serine <=> O-Acetyl-L-serine. L-Serine + Acetyl-CoA <=> O-Acetyl-L-serine + CoA (R00586, EC 2.3.1.30). Catalysed by serine O-acetyltransferase: cysE (U0034_02475), epsC (U0034_26215), cysE (U0034_27395).
  Prephenate <=> L-Arogenate. Oxaloacetate + L-Arogenate <=> L-Aspartate + Prephenate (R01731, EC 2.6.1.57). Catalysed by aromatic-amino-acid transaminase: U0034_03460.
  L-Arogenate <=> L-Phenylalanine. L-Arogenate <=> L-Phenylalanine + H2O + CO2 (R00691, EC 4.2.1.51, 4.2.1.91). Catalysed by cyclohexadienyl dehydratase: U0034_09885; chorismate mutase / prephenate dehydratase: pheA.
  3-Dehydroshikimate <=> 3,4-Dihydroxybenzoate. 3-Dehydroshikimate <=> 3,4-Dihydroxybenzoate + H2O (R01627, EC 4.2.1.118). Catalysed by 3-dehydroshikimate dehydratase: U0034_22070.
  L-Glutamate + L-Cysteine => gamma-L-Glutamyl-L-cysteine. ATP + L-Glutamate + L-Cysteine <=> ADP + Orthophosphate + gamma-L-Glutamyl-L-cysteine (R00894, EC 6.3.2.2). Catalysed by glutamate---cysteine ligase: gshA (U0034_10170), gshA (U0034_11875).
  L-Histidine => Hercynine. L-Histidine + 3 S-Adenosyl-L-methionine + H+ <=> Hercynine + 3 S-Adenosyl-L-homocysteine (R01169, EC 2.1.1.44). Catalysed by L-histidine Nalpha-methyltransferase: egtD (U0034_28300).
  trans,trans-Farnesyl diphosphate <=> di-trans,poly-cis-Undecaprenyl diphosphate. trans,trans-Farnesyl diphosphate + 8 Isopentenyl diphosphate <=> di-trans,poly-cis-Undecaprenyl diphosphate + 8 Diphosphate (R06447, EC 2.5.1.31). Catalysed by undecaprenyl diphosphate synthase: uppS (U0034_01745).
  trans,trans-Farnesyl diphosphate <=> all-trans-Octaprenyl diphosphate. trans,trans-Farnesyl diphosphate + 5 Isopentenyl diphosphate <=> all-trans-Octaprenyl diphosphate + 5 Diphosphate (R09248, EC 2.5.1.90). Catalysed by octaprenyl-diphosphate synthase: U0034_06845.
  S-Farnesyl protein <=> Protein C-terminal S-farnesyl-L-cysteine. S-Farnesyl protein + H2O <=> Protein C-terminal S-farnesyl-L-cysteine + Peptide (R09845, EC 3.4.24.84). Catalysed by STE24 endopeptidase: U0034_15665.
  Acyl-carrier protein + Malonyl-CoA <=> Malonyl-[acyl-carrier protein]. Malonyl-CoA + Acyl-carrier protein <=> CoA + Malonyl-[acyl-carrier protein] (R01626, EC 2.3.1.39). Catalysed by [acyl-carrier-protein] S-malonyltransferase: fabD (U0034_15905).
  Acetyl-CoA <=> Malonyl-CoA. ATP + Acetyl-CoA + HCO3- <=> ADP + Orthophosphate + Malonyl-CoA (R00742, EC 6.4.1.2). Catalysed by acetyl-CoA carboxylase, biotin carboxylase subunit: accC (U0034_06730), accC (U0034_24870); acetyl-CoA carboxylase carboxyl transferase subunit alpha: U0034_02440; acetyl-CoA carboxylase carboxyl transferase subunit beta: accD (U0034_27070); acetyl-CoA carboxylase biotin carboxyl carrier protein: accB (U0034_06725), accB (U0034_24875).
  Acetaldehyde <=> Acetate. Acetaldehyde + NAD+ + H2O <=> Acetate + NADH + H+ (R00710, EC 1.2.1.3). Catalysed by aldehyde dehydrogenase (NAD+): U0034_00205, U0034_01545, U0034_02410, U0034_10925, U0034_12345, U0034_12840, U0034_14575, U0034_14935, U0034_21350.
  Acetate <=> Acetyl-CoA. ATP + Acetate + CoA <=> AMP + Diphosphate + Acetyl-CoA (R00235, EC 6.2.1.1). Catalysed by acetyl-CoA synthetase: acs (U0034_00375), acs (U0034_03365), U0034_22080.
  Propanoyl-CoA + Acetyl-CoA <=> 2-Methylacetoacetyl-CoA. Propanoyl-CoA + Acetyl-CoA <=> CoA + 2-Methylacetoacetyl-CoA (R00927, EC 2.3.1.16). Catalysed by acetyl-CoA acyltransferase: U0034_12580.
  cis-beta-D-Glucosyl-2-hydroxycinnamate <=> cis-2-Hydroxycinnamate. cis-beta-D-Glucosyl-2-hydroxycinnamate + H2O <=> cis-2-Hydroxycinnamate + D-Glucose (R04998, EC 3.2.1.21). Catalysed by beta-glucosidase: U0034_00400, U0034_20460.
  Acetaldehyde <=> Acetate. Acetaldehyde + NADP+ + H2O <=> Acetate + NADPH + H+ (R00711, EC 1.2.1.-). Catalysed by aldehyde dehydrogenase: U0034_05155, U0034_08120.
  Malonyl-CoA <=> Dodecanoyl-[acyl-carrier protein]. Malonyl-CoA + Acetyl-CoA <=> Dodecanoyl-[acyl-carrier protein] (R11671). Catalysed by 3-oxoacyl-[acyl-carrier protein] reductase: U0034_03230, U0034_04685, U0034_04755, fabG (U0034_05620), fabG (U0034_09410), U0034_14570, U0034_15260, fabG (U0034_15910), U0034_19705; enoyl-[acyl-carrier protein] reductase I: fabI (U0034_02120); [acyl-carrier-protein] S-malonyltransferase: fabD.
  L-Aspartate <=> Oxaloacetate. L-Aspartate + 2-Oxoglutarate <=> Oxaloacetate + L-Glutamate (R00355, EC 2.6.1.1). Catalysed by aspartate aminotransferase: U0034_24885.
  Pyruvate <=> Phosphoenolpyruvate. ATP + Pyruvate + H2O <=> AMP + Phosphoenolpyruvate + Orthophosphate (R00199, EC 2.7.9.2). Catalysed by pyruvate, water dikinase: ppsA (U0034_01680), ppsA (U0034_16565).
  Pyruvate <=> Phosphoenolpyruvate. ATP + Pyruvate <=> ADP + Phosphoenolpyruvate (R00200, EC 2.7.1.40). Catalysed by pyruvate kinase: pyk (U0034_13325), pyk (U0034_26340).
  Pyruvate <=> Acetyl-CoA. Pyruvate + CoA + NAD+ <=> Acetyl-CoA + CO2 + NADH + H+ (R00209, EC 1.2.1.104). Catalysed by pyruvate dehydrogenase E1 component: aceE (U0034_02860); dihydrolipoyl dehydrogenase: lpdA; pyruvate dehydrogenase E2 component (dihydrolipoyllysine-residue acetyltransferase): aceF (U0034_02855), U0034_03250.
  Oxaloacetate <=> Phosphoenolpyruvate. GTP + Oxaloacetate <=> GDP + Phosphoenolpyruvate + CO2 (R00431, EC 4.1.1.32). Catalysed by phosphoenolpyruvate carboxykinase (GTP): U0034_10545.
  Oxaloacetate <=> Phosphoenolpyruvate. ITP + Oxaloacetate <=> IDP + Phosphoenolpyruvate + CO2 (R00726, EC 4.1.1.32). Catalysed by phosphoenolpyruvate carboxykinase (GTP): U0034_10545.
  4-Coumarate <=> 4-Hydroxystyrene. 4-Coumarate <=> 4-Hydroxystyrene + CO2 (R02952, EC 4.1.1.102). Catalysed by flavin prenyltransferase: U0034_03580, U0034_07190.
  Feruloyl-CoA <=> 4-Hydroxy-3-methoxyphenyl-beta-hydroxypropanoyl-CoA. Feruloyl-CoA + H2O <=> 4-Hydroxy-3-methoxyphenyl-beta-hydroxypropanoyl-CoA (R05772, EC 4.1.2.61). Catalysed by feruloyl-CoA hydratase/lyase: U0034_04795, U0034_24195, U0034_24610.
  4-Hydroxy-3-methoxyphenyl-beta-hydroxypropanoyl-CoA <=> 4-Hydroxy-3-methoxy-benzaldehyde. 4-Hydroxy-3-methoxyphenyl-beta-hydroxypropanoyl-CoA <=> 4-Hydroxy-3-methoxy-benzaldehyde + Acetyl-CoA (R05773, EC 4.1.2.61). Catalysed by feruloyl-CoA hydratase/lyase: U0034_04795, U0034_24195, U0034_24610.
  Sinapyl alcohol <=> Syringyl lignin (R03919, EC 1.11.1.21). Catalysed by catalase-peroxidase: katG (U0034_22775), katG (U0034_25995).
  Dopamine <=> 3,4-Dihydroxyphenylacetaldehyde. Dopamine + H2O + Oxygen <=> 3,4-Dihydroxyphenylacetaldehyde + Ammonia + Hydrogen peroxide (R04300, EC 1.4.3.4). Catalysed by monoamine oxidase: U0034_21900.
  L-Tyrosine <=> 3-(4-Hydroxyphenyl)pyruvate. L-Tyrosine + 2-Oxoglutarate <=> 3-(4-Hydroxyphenyl)pyruvate + L-Glutamate (R00734, EC 2.6.1.1, 2.6.1.57, 2.6.1.9). Catalysed by aspartate aminotransferase: U0034_24885; histidinol-phosphate aminotransferase: U0034_02355, hisC; aromatic-amino-acid transaminase: U0034_03460.
  Coniferyl alcohol <=> Guaiacyl lignin (R02596, EC 1.11.1.21). Catalysed by catalase-peroxidase: katG.
  4-Coumaryl alcohol <=> p-Hydroxyphenyl lignin (R04007, EC 1.11.1.21). Catalysed by catalase-peroxidase: katG.
  Dimethylallyl diphosphate <=> tRNA containing 6-isopentenyladenosine. Dimethylallyl diphosphate + tRNA adenine <=> Diphosphate + tRNA containing 6-isopentenyladenosine (R01122, EC 2.5.1.75). Catalysed by tRNA dimethylallyltransferase: miaA (U0034_05940).
  Dimethylallyl diphosphate <=> 1-Hydroxy-2-methyl-2-butenyl 4-diphosphate. Dimethylallyl diphosphate + 2 Oxidized ferredoxin + H2O <=> 1-Hydroxy-2-methyl-2-butenyl 4-diphosphate + 2 Reduced ferredoxin + 2 H+ (R08210, EC 1.17.7.4). Catalysed by 4-hydroxy-3-methylbut-2-en-1-yl diphosphate reductase: ispH.
  Menaquinone <=> Menaquinol. Menaquinone + H+ + NADH <=> Menaquinol + NAD+ (R02964, EC 1.6.5.2). Catalysed by NAD(P)H dehydrogenase (quinone): U0034_23730; NAD(P)H dehydrogenase (quinone): U0034_01460, wrbA (U0034_03840); NAD(P)H dehydrogenase (quinone): U0034_24565, U0034_24570.
  Isochorismate <=> Salicylate. Isochorismate <=> Salicylate + Pyruvate (R06602, EC 4.2.99.21). Catalysed by salicylate synthetase: U0034_27670.
  Phylloquinol <=> Phylloquinone. Phylloquinone + NADH + H+ <=> Phylloquinol + NAD+ (R03816, EC 1.6.5.2). Catalysed by NAD(P)H dehydrogenase (quinone): U0034_23730; NAD(P)H dehydrogenase (quinone): U0034_01460, wrbA; NAD(P)H dehydrogenase (quinone): U0034_24565, U0034_24570.
  L-Valine <=> 3-Methyl-2-oxobutanoic acid. L-Valine + Pyruvate <=> 3-Methyl-2-oxobutanoic acid + L-Alanine (R01215, EC 2.6.1.66). Catalysed by alanine-synthesizing transaminase: U0034_19190.
  2-Oxoglutarate <=> Succinyl-CoA. 2-Oxoglutarate + CoA + NAD+ <=> Succinyl-CoA + CO2 + NADH + H+ (R08549, EC 1.2.1.105). Catalysed by 2-oxoglutarate dehydrogenase E1 component: U0034_18245; dihydrolipoyl dehydrogenase: lpdA; 2-oxoglutarate dehydrogenase E2 component (dihydrolipoamide succinyltransferase): odhB (U0034_18250).
  L-Glutamate <=> 2-Oxoglutarate. 2 L-Glutamate + NADP+ <=> L-Glutamine + 2-Oxoglutarate + NADPH + H+ (R00114, EC 1.4.1.13). Catalysed by glutamate synthase (NADPH) large chain: U0034_07800; glutamate synthase (NADPH) small chain: U0034_07795.
  L-Glutamate <=> L-Glutamyl 5-phosphate. ATP + L-Glutamate <=> ADP + L-Glutamyl 5-phosphate (R00239, EC 2.7.2.11). Catalysed by glutamate 5-kinase: proB (U0034_06825).
  L-Glutamate <=> N-Acetyl-L-glutamate. Acetyl-CoA + L-Glutamate <=> CoA + N-Acetyl-L-glutamate (R00259, EC 2.3.1.1). Catalysed by glutamate N-acetyltransferase / amino-acid N-acetyltransferase: argJ (U0034_06900); amino-acid N-acetyltransferase: argA (U0034_03060).
  N-Acetyl-L-glutamate <=> N-Acetyl-L-glutamate 5-phosphate. ATP + N-Acetyl-L-glutamate <=> ADP + N-Acetyl-L-glutamate 5-phosphate (R02649, EC 2.7.2.8). Catalysed by acetylglutamate kinase: argB (U0034_10745).
  Uroporphyrinogen I <=> Coproporphyrinogen I. Uroporphyrinogen I <=> Coproporphyrinogen I + 4 CO2 (R04972, EC 4.1.1.37). Catalysed by uroporphyrinogen decarboxylase: hemE.
  Protoporphyrin <=> Magnesium protoporphyrin. ATP + Protoporphyrin + Magnesium cation + H2O <=> ADP + Orthophosphate + Magnesium protoporphyrin + 2 H+ (R03877, EC 6.6.1.1). Catalysed by magnesium chelatase subunit I: U0034_19535.
  Heme <=> Heme O. Heme + H2O + trans,trans-Farnesyl diphosphate <=> Heme O + Diphosphate (R07411, EC 2.5.1.141). Catalysed by heme o synthase: cyoE (U0034_12000).
  Heme O <=> Heme A. Heme O + H2O + 2 Acceptor <=> Heme A + 2 Reduced acceptor (R07412, EC 1.17.99.9). Catalysed by heme a synthase: U0034_11995.
  Heme <=> Biliverdin-IX-delta. Heme + 3 Reduced acceptor + 3 Oxygen <=> Biliverdin-IX-delta + CO + Fe2+ + 3 Acceptor + 3 H2O (R11816, EC 1.14.99.58). Catalysed by heme oxygenase (biliverdin-IX-beta and delta-forming): U0034_08895.
  3-Phospho-D-glycerate <=> 3-Phospho-D-glyceroyl phosphate. ATP + 3-Phospho-D-glycerate <=> ADP + 3-Phospho-D-glyceroyl phosphate (R01512, EC 2.7.2.3). Catalysed by phosphoglycerate kinase: U0034_13320.
  3-Phospho-D-glycerate <=> 3-Phosphonooxypyruvate. 3-Phospho-D-glycerate + NAD+ <=> 3-Phosphonooxypyruvate + NADH + H+ (R01513, EC 1.1.1.95). Catalysed by D-3-phosphoglycerate dehydrogenase / 2-oxoglutarate reductase: U0034_10540, U0034_24740.
  L-Serine <=> Pyruvate. L-Serine <=> Pyruvate + Ammonia (R00220, EC 4.3.1.17, 4.3.1.19). Catalysed by L-serine dehydratase: U0034_09575, U0034_28865; threonine dehydratase: U0034_01250, U0034_03695, ilvA (U0034_12490), eutB (U0034_21975).
  L-Serine <=> O-Phospho-L-serine. O-Phospho-L-serine + H2O <=> L-Serine + Orthophosphate (R00582, EC 3.1.3.3). Catalysed by phosphoserine phosphatase: serB (U0034_00170).
  O-Phospho-L-serine <=> 3-Phosphonooxypyruvate. O-Phospho-L-serine + 2-Oxoglutarate <=> 3-Phosphonooxypyruvate + L-Glutamate (R04173, EC 2.6.1.52). Catalysed by phosphoserine aminotransferase: serC (U0034_08770), serC (U0034_16155).
  L-Serine <=> L-Cysteine. L-Serine + Hydrogen sulfide <=> L-Cysteine + H2O (R00891, EC 4.2.1.22). Catalysed by cystathionine beta-synthase: U0034_20805.
  L-Serine <=> L-Cystathionine. L-Serine + L-Homocysteine <=> L-Cystathionine + H2O (R01290, EC 4.2.1.22). Catalysed by cystathionine beta-synthase: U0034_20805.
  L-Cystathionine <=> L-Homocysteine. L-Cystathionine + H2O <=> L-Homocysteine + Ammonia + Pyruvate (R01286, EC 4.4.1.13). Catalysed by cysteine-S-conjugate beta-lyase: U0034_00165; cysteine-S-conjugate beta-lyase: U0034_02270.
  L-Homocysteine <=> L-Methionine. 5-Methyltetrahydrofolate + L-Homocysteine <=> Tetrahydrofolate + L-Methionine (R00946, EC 2.1.1.13). Catalysed by 5-methyltetrahydrofolate--homocysteine methyltransferase: metH (U0034_11625), U0034_11630.
  2-(2'-Methylthio)ethylmalic acid <=> 3-(2'-Methylthio)ethylmalic acid (R08620, EC 4.2.1.170). Catalysed by 3-isopropylmalate/(R)-2-methylmalate dehydratase large subunit: leuC.
  2-Oxo-5-methylthiopentanoic acid <=> Homomethionine. 2-Oxo-5-methylthiopentanoic acid + L-Amino acid <=> Homomethionine + 2-Oxo acid (R08622, EC 2.6.1.-). Catalysed by branched-chain amino acid aminotransferase: U0034_08635, U0034_13155.
  L-Homocysteine <=> L-Methionine. 5-Methyltetrahydropteroyltri-L-glutamate + L-Homocysteine <=> Tetrahydropteroyltri-L-glutamate + L-Methionine (R04405, EC 2.1.1.14). Catalysed by 5-methyltetrahydropteroyltriglutamate--homocysteine methyltransferase: metE (U0034_04250).
  D-Glycerate <=> 2-Phospho-D-glycerate. D-Glycerate + ATP <=> 2-Phospho-D-glycerate + ADP (R08572, EC 2.7.1.165). Catalysed by glycerate 2-kinase: U0034_01060.
  2-Phospho-D-glycerate <=> Phosphoenolpyruvate. 2-Phospho-D-glycerate <=> Phosphoenolpyruvate + H2O (R00658, EC 4.2.1.11). Catalysed by enolase 1/2/3: eno (U0034_02695).
  2-Phospho-D-glycerate <=> 3-Phospho-D-glycerate (R01518, EC 5.4.2.11). Catalysed by 2,3-bisphosphoglycerate-dependent phosphoglycerate mutase: gpmA (U0034_11910); 2,3-bisphosphoglycerate-dependent phosphoglycerate mutase: U0034_06395.
  Ammonia <=> Carbamoyl phosphate. ATP + Ammonia + HCO3- <=> ADP + Carbamoyl phosphate + H2O (R00150, EC 2.7.2.2). Catalysed by carbamate kinase: U0034_10285.
  Ammonia <=> L-Glutamine. L-Glutamine + H2O <=> L-Glutamate + Ammonia (R00256, EC 3.5.1.2, 6.3.5.5). Catalysed by glutaminase: U0034_29160; carbamoyl-phosphate synthase large subunit: carB; carbamoyl-phosphate synthase small subunit: carA.
  L-Proline <=> (S)-1-Pyrroline-5-carboxylate. L-Proline + NAD+ <=> (S)-1-Pyrroline-5-carboxylate + NADH + H+ (R01248, EC 1.5.1.2). Catalysed by pyrroline-5-carboxylate reductase: proC (U0034_06100).
  L-Proline <=> (S)-1-Pyrroline-5-carboxylate. L-Proline + NADP+ <=> (S)-1-Pyrroline-5-carboxylate + NADPH + H+ (R01251, EC 1.5.1.2). Catalysed by pyrroline-5-carboxylate reductase: proC.
  L-Proline <=> (S)-1-Pyrroline-5-carboxylate. L-Proline + Quinone <=> (S)-1-Pyrroline-5-carboxylate + Hydroquinone (R01253, EC 1.5.5.2). Catalysed by RHH-type transcriptional regulator, proline utilization regulon repressor / proline dehydrogenase / delta 1-pyrroline-5-carboxylate dehydrogenase: putA (U0034_09865).
  ATP + Glycerol <=> ADP + sn-Glycerol 3-phosphate (R00847, EC 2.7.1.30). Catalysed by glycerol kinase: glpK (U0034_12725).
  Links Glycerol and Glycerone. Glycerol + NAD+ <=> Glycerone + NADH + H+ (R01034, EC 1.1.1.6). Catalysed by glycerol dehydrogenase: U0034_24735.
  ATP + Glycerone <=> ADP + Glycerone phosphate (R01011, EC 2.7.1.29). Catalysed by triose/dihydroxyacetone kinase / FAD-AMP lyase (cyclizing): U0034_28620.
  Links 1-Acylglycerol and Glycerol. 1-Acylglycerol + H2O <=> Glycerol + Fatty acid (R01351, EC 3.1.1.23). Catalysed by acylglycerol lipase: U0034_16245.
  Links D-Glyceraldehyde and D-Glycerate. D-Glyceraldehyde + NAD+ + H2O <=> D-Glycerate + NADH + H+ (R01752, EC 1.2.1.3). Catalysed by aldehyde dehydrogenase (NAD+): U0034_00205, U0034_01545, U0034_02410, U0034_10925, U0034_12345, U0034_12840, U0034_14575, U0034_14935, U0034_21350.
  Links Triacylglycerol and 1,2-Diacyl-sn-glycerol. Triacylglycerol + H2O <=> 1,2-Diacyl-sn-glycerol + Fatty acid (R02250, EC 3.1.1.3). Catalysed by triacylglycerol lipase: U0034_26715.
  Phosphatidate <=> CDP-diacylglycerol. CDP-diacylglycerol + H2O <=> CMP + Phosphatidate (R01797, EC 3.6.1.26). Catalysed by CDP-diacylglycerol pyrophosphatase: U0034_28825.
  CDP-diacylglycerol <=> Phosphatidylserine. CDP-diacylglycerol + L-Serine <=> CMP + Phosphatidylserine (R01800, EC 2.7.8.8). Catalysed by CDP-diacylglycerol---serine O-phosphatidyltransferase: pssA (U0034_15380).
  Phosphatidylserine <=> Phosphatidylethanolamine. Phosphatidylserine <=> Phosphatidylethanolamine + CO2 (R02055, EC 4.1.1.65). Catalysed by phosphatidylserine decarboxylase: U0034_15375, U0034_23510.
  Phosphatidate <=> CDP-diacylglycerol. CTP + Phosphatidate <=> Diphosphate + CDP-diacylglycerol (R01799, EC 2.7.7.41). Catalysed by phosphatidate cytidylyltransferase: U0034_01740.
  Phosphatidate <=> 1-Acyl-sn-glycerol 3-phosphate. Phosphatidate + CoA <=> 1-Acyl-sn-glycerol 3-phosphate + Acyl-CoA (R02241, EC 2.3.1.51). Catalysed by 1-acyl-sn-glycerol-3-phosphate acyltransferase: U0034_05055, U0034_12655.
  Phosphatidylcholine <=> 1,2-Diacyl-sn-glycerol. Phosphatidylcholine + H2O <=> 1,2-Diacyl-sn-glycerol + Choline phosphate (R01312, EC 3.1.4.3). Catalysed by phospholipase C: U0034_25295, U0034_25310, U0034_25315.
  1,2-Diacyl-sn-glycerol <=> Phosphatidate. ATP + 1,2-Diacyl-sn-glycerol <=> ADP + Phosphatidate (R02240, EC 2.7.1.107). Catalysed by diacylglycerol kinase (ATP): U0034_15325, U0034_22940.
  Phosphatidylethanolamine <=> 1,2-Diacyl-sn-glycerol. Phosphatidylethanolamine + H2O <=> 1,2-Diacyl-sn-glycerol + Ethanolamine phosphate (R02052, EC 3.1.4.3). Catalysed by phospholipase C: U0034_25295, U0034_25310, U0034_25315.
  ADP <=> ATP. ATP + NDP <=> ADP + Nucleoside triphosphate (R00331, EC 2.7.4.6). Catalysed by nucleoside-diphosphate kinase: ndk (U0034_00010).
